One subsystem of 1196159.3 (emmamglass/PATHGENN), a genome-scale metabolic model of Listeria monocytogenes serotype 4b str. 81-0558: 5 reactions and 10 genes.
The model file names no subsystems; reactions are grouped by the subsystem or pathway that their identifiers have in BiGG, VMH, KEGG or MetaCyc, so a group may be only a fragment of its pathway.
The model names genes by KEGG entries, such as sagp:V193_04415. These are probably homologs, not this organism's own genes.

1. 5'-deoxy-5-fluorocytidine aminohydrolase, EC 3.5.4.5
   5'-Deoxy-5-fluorocytidine + H2O + H+ <=> Doxifluridine + NH3  (cytosol)
   Genes: sagp:V193_04415 or lmo:lmo1463

2. ATP:5-fluorodeoxyuridine 5'-phosphotransferase, EC 2.7.1.21
   Floxuridine + ATP <=> 5-Fluorodeoxyuridine monophosphate + ADP + H+  (cytosol)
   Genes: lmf:LMOf2365_2517

3. ATP:5-fluorouridine 5'-phosphotransferase, EC 2.7.1.48
   5-Fluorouridine + ATP <=> 5-Fluorouridine monophosphate + ADP + H+  (cytosol)
   Genes: lmf:LMOf2365_1516

4. 6-thioinosine 5'-monophosphate:NAD+ oxidoreductase, EC 1.1.1.205
   6-Thioinosine 5'-monophosphate + H2O + NAD <=> 6-Thioxanthine 5'-monophosphate + NADH + H+  (cytosol)
   Genes: kcr:Kcr_1078 or lmf:LMOf2365_0150 or halp:DOS48_04445 or lmo:lmo2758

5. 6-Thioxanthine 5'-Monophosphate:L-Glutamine Amido-Ligase (Amp-Forming), EC 6.3.5.2
   H2O + ATP + L-Glutamine + 6-Thioxanthine 5'-monophosphate <=> 6-Thioguanosine monophosphate + PPi + AMP + L-Glutamate + 3 H+  (cytosol)
   Genes: lpp:lpp2859 or lmf:LMOf2365_1110

Genes: sagp:V193_04415, lmo:lmo1463, lmf:LMOf2365_2517, lmf:LMOf2365_1516, kcr:Kcr_1078, lmf:LMOf2365_0150, halp:DOS48_04445, lmo:lmo2758, lpp:lpp2859, lmf:LMOf2365_1110

Subsystem: Drug metabolism - other enzymes